Tropane, piperidine and pyridine alkaloid biosynthesis in an organism or community that the file does not name
Subsystem of gel_base_model (margu2/iGEL604-GEM), a genome-scale metabolic model of an organism or community that the file does not name. It holds 4 reactions and 6 genes.

reaction | equation | compartment | EC | gene rule | PMID
L-lysine:NAD+ 6-oxidoreductase (deaminating) | H2O + NAD+ + L-Lysine ⇌ NADH + Ammonia + H+ + L-2-Aminoadipate 6-semialdehyde | system | 1.4.1.18 | IB49_12375 | -
L-lysine carboxy-lyase (cadaverine-forming) | L-Lysine ⇌ CO2 + Cadaverine | system | 4.1.1.18 | IB49_15600 | -
L-Phenylalanine:2-oxoglutarate aminotransferase | 2-Oxoglutarate + L-Phenylalanine ⇌ L-Glutamate + Phenylpyruvate | system | 2.6.1.1, 2.6.1.5, 2.6.1.9, 2.6.1.57 | IB49_02630 or IB49_06635 or IB49_03080 | -
pseudotropine:NADP+ 3-oxidoreductase | NADP+ + Tropine ⇌ NADPH + H+ + Tropinone | system | 1.1.1.206 | IB49_18420 | -

Genes: IB49_12375, IB49_15600, IB49_02630, IB49_06635, IB49_03080, IB49_18420